Pentose phosphate pathway in Lancefieldella parvula DSM 20469
Subsystem of KBase model GCF_000024225.1, a genome-scale metabolic model of Lancefieldella parvula DSM 20469. It holds 13 reactions and 16 genes.
The model file names no subsystems; reactions are grouped by the subsystem or pathway that their identifiers have in BiGG, VMH, KEGG or MetaCyc, so a group may be only a fragment of its pathway.

1. 2-dehydro-3-deoxy-D-gluconate-6-phosphate D-glyceraldehyde-3-phosphate-lyase, EC 4.1.2.-, 4.1.2.14
   2-Keto-3-deoxy-6-phosphogluconate <-> Pyruvate + Glyceraldehyde3-phosphate  (cytosol)
   Genes: APAR_RS03700
   KEGG R05605

2. sedoheptulose-7-phosphate:D-glyceraldehyde-3-phosphate glyceronetransferase, EC 2.2.1.2
   Glyceraldehyde3-phosphate + Sedoheptulose7-phosphate <-> D-fructose-6-phosphate + D-Erythrose4-phosphate  (cytosol)
   Genes: APAR_RS00485 and APAR_RS01715
   KEGG R08575

3. 2-deoxy-D-ribose-5-phosphate acetaldehyde-lyase (D-glyceraldehyde-3-phosphate-forming), EC 4.1.2.4
   deoxyribose-5-phosphate <-> Acetaldehyde + Glyceraldehyde3-phosphate  (cytosol)
   Genes: deoC
   KEGG R01066

4. Sedoheptulose-7-phosphate:D-glyceraldehyde-3-phosphate glycolaldehyde transferase, EC 2.2.1.1
   Glyceraldehyde3-phosphate + Sedoheptulose7-phosphate <-> ribose-5-phosphate + D-Xylulose5-phosphate  (cytosol)
   Genes: (APAR_RS00920 and APAR_RS01725 and APAR_RS00690) or (APAR_RS01720 and APAR_RS07070 and APAR_RS00915)
   KEGG R01641

5. D-ribose-5-phosphate aldose-ketose-isomerase, EC 5.3.1.6
   ribose-5-phosphate <-> D-Ribulose5-phosphate  (cytosol)
   Genes: rpiB
   KEGG R01056

6. D-Ribulose-5-phosphate 3-epimerase, EC 5.1.3.1
   D-Ribulose5-phosphate <-> D-Xylulose5-phosphate  (cytosol)
   Genes: rpe
   KEGG R01529

7. D-Xylulose 5-phosphate D-glyceraldehyde-3-phosphate-lyase (adding phosphate; acetyl-phosphate-forming), EC 4.1.2.22, 4.1.2.9
   Phosphate + D-Xylulose5-phosphate -> H2O + Glyceraldehyde3-phosphate + Acetylphosphate  (cytosol)
   Genes: APAR_RS06255
   KEGG R01621

8. ATP:D-ribose 5-phosphotransferase, EC 2.7.1.15
   ATP + D-Ribose <-> ADP + H+ + ribose-5-phosphate  (cytosol)
   Genes: APAR_RS06125
   KEGG R01051

9. ATP:D-ribose-5-phosphate diphosphotransferase, EC 2.7.6.1
   ATP + ribose-5-phosphate <-> AMP + H+ + PRPP  (cytosol)
   Genes: APAR_RS01765
   KEGG R01049

10. D-Ribose 1,5-phosphomutase, EC 5.4.2.2, 5.4.2.7
   Ribose 1-phosphate <-> ribose-5-phosphate  (cytosol)
   Genes: APAR_RS00745
   KEGG R01057

11. 2-Deoxy-D-ribose 1-phosphate 1,5-phosphomutase, EC 5.4.2.7
   deoxyribose-1-phosphate <-> deoxyribose-5-phosphate  (cytosol)
   Genes: APAR_RS00745
   KEGG R02749

12. Deoxyribokinase, EC 2.7.1.15
   ADP + H+ + deoxyribose-5-phosphate <-> ATP + Thyminose  (cytosol)
   Genes: APAR_RS06125
   KEGG R02750

13. D-arabino-hex-3-ulose-6-phosphate formaldehyde-lyase (D-ribulose-5-phosphate-forming), EC 4.1.2.43
   D-arabino-6-Phospho-hex-3-ulose -> Formaldehyde + D-Ribulose5-phosphate  (cytosol)
   KEGG R05338